AGORA2 Streptococcus pneumoniae GA17484: Cholesterol metabolism
Organism: Streptococcus pneumoniae GA17484
3 reactions and 2 genes.

- Dimethylallyl diphosphate + Isopentenyl diphosphate → Geranyl diphosphate + Diphosphate in the cytosol. Dimethylallyltranstransferase (EC 2.5.1.1), encoded by unknown gene and CN38_RS10540 and unknown genes.
- Geranyl diphosphate + Isopentenyl diphosphate → Farnesyl diphosphate + Diphosphate in the cytosol. Geranyltranstransferase (EC 2.5.1.10), encoded by unknown genes and CN38_RS10540 and unknown gene.
- Farnesyl diphosphate + Isopentenyl diphosphate → Diphosphate + trans,trans,cis-Geranylgeranyl diphosphate in the cytosol. Farnesyltranstransferase (Trans, Trans, Cis-Geranylgeranyl Diphosphate-Generating) (EC 2.5.1.-), encoded by CN38_RS04335.